One subsystem of 37326.9 (emmamglass/ProbioticsAndWomensHealth), a genome-scale metabolic model of Nocardia brasiliensis: 9 reactions and 37 genes.
The model file names no subsystems; reactions are grouped by the subsystem or pathway that their identifiers have in BiGG, VMH, KEGG or MetaCyc, so a group may be only a fragment of its pathway.
Gene identifiers with a prefix, such as nbr:O3I_042095, appear to be sequence matches in KEGG and can belong to other species.

reaction | equation | compartment | EC | gene rule | PMID
Hydrogen selenide:NADP+ oxidoreductase | Selenite + 3 NADPH + 4 H+ <-> Selenide + 3 H2O + 3 NADP | cytosol | 1.8.1.-, 1.8.1.9 | nbr:O3I_042095 or cceu:CBR64_10230 or tsm:ASU32_13775 or hyz:AXW84_19625 or nbr:O3I_039620 or nad:NCTC11293_04798 or rop:ROP_71870 or cnk:EG343_07290 or mmv:MYCMA_1744 or ffa:FFWV33_10370 or eol:Emtol_0224 | -
Selenide,Water Dikinase | H2O + ATP + Selenide <-> Selenophosphate + Phosphate + AMP + H+ | cytosol | 2.7.9.3 | axe:P40_06740 or tni:TVNIR_2414 or rhp:LPB142_13560 or salo:EF888_12025 or adi:B5T_01449 | -
methaneselenol:NADP+ oxidoreductase | Methylselenic acid + 2 NADPH + 3 H+ <-> Methaneselenol + 2 H2O + 2 NADP | cytosol | 1.8.1.9 | nbr:O3I_042095 or cceu:CBR64_10230 or tsm:ASU32_13775 or hyz:AXW84_19625 or nbr:O3I_039620 or nad:NCTC11293_04798 or rop:ROP_71870 or cnk:EG343_07290 or mmv:MYCMA_1744 or ffa:FFWV33_10370 or eol:Emtol_0224 | -
Se-methyl-L-selenocysteine methaneselenol-lyase (deaminating; pyruvate-forming) | Se-Methylselenocysteine + H2O <-> NH3 + Pyruvate + Methaneselenol | cytosol | 4.4.1.16 | nah:F5544_22930 | -
Selenocystathionine L-homocysteine-lyase (deaminating) | H2O + Selenocystathionine <-> NH3 + Pyruvate + Selenohomocysteine | cytosol | 4.4.1.8 | fpe:Ferpe_0257 | -
5-methyltetrahydropteroyltri-L-glutamate:L-selenohomocysteine Se-methyltransferase | 5-Methyltetrahydropteroyltri-L-glutamate + Selenohomocysteine <-> Tetrahydropteroyltri-L-glutamate + Selenomethionine | cytosol | 2.1.1.13, 2.1.1.14 | gry:D7I44_01340 or nbr:O3I_029180 or nbr:O3I_039160 or noz:DMB37_05965 or nbr:O3I_031565 or deu:DBW_3057 | -
Selenomethionine methanethiol-lyase (deaminating) | Selenomethionine + H2O <-> Methaneselenol + NH3 + 2-Oxobutyrate | cytosol | 4.4.1.1, 4.4.1.11 | nah:F5544_22930 | -
ATP:selenate adenylyltransferase | Selenate + ATP <-> PPi + Adenylylselenate | cytosol | 2.7.7.4 | nbr:O3I_017295 or oca:OCAR_7391 or aol:S58_11700 or nbr:O3I_009505 or nbr:O3I_009510 or alus:STSP2_00020 or maqu:Maq22A_c18930 or bbt:BBta_6984 or hav:AT03_17660 or rpc:RPC_4017 or rpa:RPA0753 or nbr:O3I_017300 | -
O-phosphorylhomoserine phosphate-lyase (adding selenocysteine) | O-Phosphorylhomoserine + Selenocysteine <-> Phosphate + Selenocystathionine | cytosol | 2.5.1.48 | nbr:O3I_036460 | -

Subsystem: Selenocompound metabolism